One subsystem of Automatically generated model for Zebrafish-Full-dko - Zebrafish-Full-dko (SimonLammmm/ad-pd-retinoid), a genome-scale metabolic model of an organism or community that the file does not name: 4 reactions.
The model file names no subsystems; reactions are grouped by the subsystem or pathway that their identifiers have in BiGG, VMH, KEGG or MetaCyc, so a group may be only a fragment of its pathway.

1. [1,4-(N-Acetyl-beta-D-glucosaminyl)]n glycanohydrolase [extracellular], EC 3.2.1.14
   2 H2O + Chtn c → 3 N-Acetyl-D-glucosamine  (extracellular space)

2. N-acetyl-D-glucosamine 2-epimerase [cytosol], EC 5.1.3.8
   N-Acetyl-D-glucosamine ⇌ N-Acetyl-D-mannosamine  (cytoplasm)

3. phosphoenolpyruvate:N-acetyl-D-mannosamine C-(1-carboxyvinyl)transferase (phosphate-hydrolysing, 2-carboxy-2-oxoethyl-forming) [cytosol], EC 2.5.1.56
   Phosphate + N-Acetylneuraminate ⇌ H2O + Phosphoenolpyruvate + N-Acetyl-D-mannosamine  (cytoplasm)

4. ATP:D-glucosamine 6-phosphotransferase [mitochondrial outer membrane], EC 2.7.1.1
   ATP + D-Glucosamine → ADP + D-Glucosamine 6-phosphate  (cytoplasm)

Subsystem: Aminosugar metabolism